Hepatic triacylglycerol lipase (gene LIPC, UniProt P11150, HMDBP00226, locus 15q21-q23); also called HL, Hepatic lipase, Lipase member C (part 16 of 28)

Organism: Homo sapiens

Associated metabolites
TG(18:1(9Z)/22:5(7Z,10Z,13Z,16Z,19Z)/18:4(6Z,9Z,12Z,15Z)); TG(18:1(9Z)/22:5(7Z,10Z,13Z,16Z,19Z)/20:4(8Z,11Z,14Z,17Z)); TG(18:1(9Z)/22:5(7Z,10Z,13Z,16Z,19Z)/20:5(5Z,8Z,11Z,14Z,17Z)); TG(18:1(9Z)/22:5(7Z,10Z,13Z,16Z,19Z)/22:5(7Z,10Z,13Z,16Z,19Z)); TG(18:1(9Z)/22:5(7Z,10Z,13Z,16Z,19Z)/22:6(4Z,7Z,10Z,13Z,16Z,19Z)); TG(18:1(9Z)/22:5(7Z,10Z,13Z,16Z,19Z)/O-18:0); TG(18:1(9Z)/22:6(4Z,7Z,10Z,13Z,16Z,19Z)/18:1(9Z)); TG(18:1(9Z)/22:6(4Z,7Z,10Z,13Z,16Z,19Z)/20:1(11Z)); TG(18:1(9Z)/22:6(4Z,7Z,10Z,13Z,16Z,19Z)/20:3(5Z,8Z,11Z)); TG(18:1(9Z)/22:6(4Z,7Z,10Z,13Z,16Z,19Z)/22:1(13Z)); TG(18:1(9Z)/22:6(4Z,7Z,10Z,13Z,16Z,19Z)/24:1(15Z)); TG(18:1(9Z)/22:6(4Z,7Z,10Z,13Z,16Z,19Z)/18:2(9Z,12Z)); TG(18:1(9Z)/22:6(4Z,7Z,10Z,13Z,16Z,19Z)/18:3(6Z,9Z,12Z)); TG(18:1(9Z)/22:6(4Z,7Z,10Z,13Z,16Z,19Z)/20:2n6); TG(18:1(9Z)/22:6(4Z,7Z,10Z,13Z,16Z,19Z)/20:3n6); TG(18:1(9Z)/22:6(4Z,7Z,10Z,13Z,16Z,19Z)/20:4(5Z,8Z,11Z,14Z)); TG(18:1(9Z)/22:6(4Z,7Z,10Z,13Z,16Z,19Z)/22:2(13Z,16Z)); TG(18:1(9Z)/22:6(4Z,7Z,10Z,13Z,16Z,19Z)/22:4(7Z,10Z,13Z,16Z)); TG(18:1(9Z)/22:6(4Z,7Z,10Z,13Z,16Z,19Z)/22:5(4Z,7Z,10Z,13Z,16Z)); TG(18:1(9Z)/22:6(4Z,7Z,10Z,13Z,16Z,19Z)/18:3(9Z,12Z,15Z)); TG(18:1(9Z)/22:6(4Z,7Z,10Z,13Z,16Z,19Z)/18:4(6Z,9Z,12Z,15Z)); TG(18:1(9Z)/22:6(4Z,7Z,10Z,13Z,16Z,19Z)/20:4(8Z,11Z,14Z,17Z)); TG(18:1(9Z)/22:6(4Z,7Z,10Z,13Z,16Z,19Z)/20:5(5Z,8Z,11Z,14Z,17Z)); TG(18:1(9Z)/22:6(4Z,7Z,10Z,13Z,16Z,19Z)/22:5(7Z,10Z,13Z,16Z,19Z)); TG(18:1(9Z)/22:6(4Z,7Z,10Z,13Z,16Z,19Z)/22:6(4Z,7Z,10Z,13Z,16Z,19Z)); TG(18:1(9Z)/22:6(4Z,7Z,10Z,13Z,16Z,19Z)/O-18:0); TG(18:1(9Z)/O-18:0/18:1(9Z)); TG(18:1(9Z)/O-18:0/20:1(11Z)); TG(18:1(9Z)/O-18:0/20:3(5Z,8Z,11Z)); TG(18:1(9Z)/O-18:0/22:1(13Z)); TG(18:1(9Z)/O-18:0/24:1(15Z)); TG(18:1(9Z)/O-18:0/18:2(9Z,12Z)); TG(18:1(9Z)/O-18:0/18:3(6Z,9Z,12Z)); TG(18:1(9Z)/O-18:0/20:2n6); TG(18:1(9Z)/O-18:0/20:3n6); TG(18:1(9Z)/O-18:0/20:4(5Z,8Z,11Z,14Z)); TG(18:1(9Z)/O-18:0/22:2(13Z,16Z)); TG(18:1(9Z)/O-18:0/22:4(7Z,10Z,13Z,16Z)); TG(18:1(9Z)/O-18:0/22:5(4Z,7Z,10Z,13Z,16Z)); TG(18:1(9Z)/O-18:0/18:3(9Z,12Z,15Z)); TG(18:1(9Z)/O-18:0/18:4(6Z,9Z,12Z,15Z)); TG(18:1(9Z)/O-18:0/20:4(8Z,11Z,14Z,17Z)); TG(18:1(9Z)/O-18:0/20:5(5Z,8Z,11Z,14Z,17Z)); TG(18:1(9Z)/O-18:0/22:5(7Z,10Z,13Z,16Z,19Z)); TG(18:1(9Z)/O-18:0/22:6(4Z,7Z,10Z,13Z,16Z,19Z)); TG(20:1(11Z)/14:0/20:1(11Z)); TG(20:1(11Z)/14:0/20:3(5Z,8Z,11Z)); TG(20:1(11Z)/14:0/22:1(13Z)); TG(20:1(11Z)/14:0/24:1(15Z)); TG(20:1(11Z)/14:0/18:2(9Z,12Z)); TG(20:1(11Z)/14:0/18:3(6Z,9Z,12Z)); TG(20:1(11Z)/14:0/20:2n6); TG(20:1(11Z)/14:0/20:3n6); TG(20:1(11Z)/14:0/20:4(5Z,8Z,11Z,14Z)); TG(20:1(11Z)/14:0/22:2(13Z,16Z)); TG(20:1(11Z)/14:0/22:4(7Z,10Z,13Z,16Z)); TG(20:1(11Z)/14:0/22:5(4Z,7Z,10Z,13Z,16Z)); TG(20:1(11Z)/14:0/18:3(9Z,12Z,15Z)); TG(20:1(11Z)/14:0/18:4(6Z,9Z,12Z,15Z)); TG(20:1(11Z)/14:0/20:4(8Z,11Z,14Z,17Z)); TG(20:1(11Z)/14:0/20:5(5Z,8Z,11Z,14Z,17Z)); TG(20:1(11Z)/14:0/22:5(7Z,10Z,13Z,16Z,19Z)); TG(20:1(11Z)/14:0/22:6(4Z,7Z,10Z,13Z,16Z,19Z)); TG(20:1(11Z)/14:0/O-18:0); TG(20:1(11Z)/15:0/20:1(11Z)); TG(20:1(11Z)/15:0/20:3(5Z,8Z,11Z)); TG(20:1(11Z)/15:0/22:1(13Z)); TG(20:1(11Z)/15:0/24:1(15Z)); TG(20:1(11Z)/15:0/18:2(9Z,12Z)); TG(20:1(11Z)/15:0/18:3(6Z,9Z,12Z)); TG(20:1(11Z)/15:0/20:2n6); TG(20:1(11Z)/15:0/20:3n6); TG(20:1(11Z)/15:0/20:4(5Z,8Z,11Z,14Z)); TG(20:1(11Z)/15:0/22:2(13Z,16Z)); TG(20:1(11Z)/15:0/22:4(7Z,10Z,13Z,16Z)); TG(20:1(11Z)/15:0/22:5(4Z,7Z,10Z,13Z,16Z)); TG(20:1(11Z)/15:0/18:3(9Z,12Z,15Z)); TG(20:1(11Z)/15:0/18:4(6Z,9Z,12Z,15Z)); TG(20:1(11Z)/15:0/20:4(8Z,11Z,14Z,17Z)); TG(20:1(11Z)/15:0/20:5(5Z,8Z,11Z,14Z,17Z)); TG(20:1(11Z)/15:0/22:5(7Z,10Z,13Z,16Z,19Z)); TG(20:1(11Z)/15:0/22:6(4Z,7Z,10Z,13Z,16Z,19Z)); TG(20:1(11Z)/15:0/O-18:0); TG(20:1(11Z)/16:0/20:1(11Z)); TG(20:1(11Z)/16:0/20:3(5Z,8Z,11Z)); TG(20:1(11Z)/16:0/22:1(13Z)); TG(20:1(11Z)/16:0/24:1(15Z)); TG(20:1(11Z)/16:0/18:2(9Z,12Z)); TG(20:1(11Z)/16:0/18:3(6Z,9Z,12Z)); TG(20:1(11Z)/16:0/20:2n6); TG(20:1(11Z)/16:0/20:3n6); TG(20:1(11Z)/16:0/20:4(5Z,8Z,11Z,14Z)); TG(20:1(11Z)/16:0/22:2(13Z,16Z)); TG(20:1(11Z)/16:0/22:4(7Z,10Z,13Z,16Z)); TG(20:1(11Z)/16:0/22:5(4Z,7Z,10Z,13Z,16Z)); TG(20:1(11Z)/16:0/18:3(9Z,12Z,15Z)); TG(20:1(11Z)/16:0/18:4(6Z,9Z,12Z,15Z)); TG(20:1(11Z)/16:0/20:4(8Z,11Z,14Z,17Z)); TG(20:1(11Z)/16:0/20:5(5Z,8Z,11Z,14Z,17Z)); TG(20:1(11Z)/16:0/22:5(7Z,10Z,13Z,16Z,19Z)); TG(20:1(11Z)/16:0/22:6(4Z,7Z,10Z,13Z,16Z,19Z)); TG(20:1(11Z)/16:0/O-18:0); TG(20:1(11Z)/18:0/20:1(11Z)); TG(20:1(11Z)/18:0/20:3(5Z,8Z,11Z)); TG(20:1(11Z)/18:0/22:1(13Z)); TG(20:1(11Z)/18:0/24:1(15Z)); TG(20:1(11Z)/18:0/18:2(9Z,12Z)); TG(20:1(11Z)/18:0/18:3(6Z,9Z,12Z)); TG(20:1(11Z)/18:0/20:2n6); TG(20:1(11Z)/18:0/20:3n6); TG(20:1(11Z)/18:0/20:4(5Z,8Z,11Z,14Z)); TG(20:1(11Z)/18:0/22:2(13Z,16Z)); TG(20:1(11Z)/18:0/22:4(7Z,10Z,13Z,16Z)); TG(20:1(11Z)/18:0/22:5(4Z,7Z,10Z,13Z,16Z)); TG(20:1(11Z)/18:0/18:3(9Z,12Z,15Z)); TG(20:1(11Z)/18:0/18:4(6Z,9Z,12Z,15Z)); TG(20:1(11Z)/18:0/20:4(8Z,11Z,14Z,17Z)); TG(20:1(11Z)/18:0/20:5(5Z,8Z,11Z,14Z,17Z)); TG(20:1(11Z)/18:0/22:5(7Z,10Z,13Z,16Z,19Z)); TG(20:1(11Z)/18:0/22:6(4Z,7Z,10Z,13Z,16Z,19Z)); TG(20:1(11Z)/18:0/O-18:0); TG(20:1(11Z)/20:0/20:1(11Z)); TG(20:1(11Z)/20:0/20:3(5Z,8Z,11Z)); TG(20:1(11Z)/20:0/22:1(13Z)); TG(20:1(11Z)/20:0/24:1(15Z)); TG(20:1(11Z)/20:0/18:2(9Z,12Z)); TG(20:1(11Z)/20:0/18:3(6Z,9Z,12Z)); TG(20:1(11Z)/20:0/20:2n6); TG(20:1(11Z)/20:0/20:3n6); TG(20:1(11Z)/20:0/20:4(5Z,8Z,11Z,14Z)); TG(20:1(11Z)/20:0/22:2(13Z,16Z)); TG(20:1(11Z)/20:0/22:4(7Z,10Z,13Z,16Z)); TG(20:1(11Z)/20:0/22:5(4Z,7Z,10Z,13Z,16Z)); TG(20:1(11Z)/20:0/18:3(9Z,12Z,15Z)); TG(20:1(11Z)/20:0/18:4(6Z,9Z,12Z,15Z)); TG(20:1(11Z)/20:0/20:4(8Z,11Z,14Z,17Z)); TG(20:1(11Z)/20:0/20:5(5Z,8Z,11Z,14Z,17Z)); TG(20:1(11Z)/20:0/22:5(7Z,10Z,13Z,16Z,19Z)); TG(20:1(11Z)/20:0/22:6(4Z,7Z,10Z,13Z,16Z,19Z)); TG(20:1(11Z)/20:0/O-18:0); TG(20:1(11Z)/22:0/20:1(11Z)); TG(20:1(11Z)/22:0/20:3(5Z,8Z,11Z)); TG(20:1(11Z)/22:0/22:1(13Z)); TG(20:1(11Z)/22:0/24:1(15Z)); TG(20:1(11Z)/22:0/18:2(9Z,12Z)); TG(20:1(11Z)/22:0/18:3(6Z,9Z,12Z)); TG(20:1(11Z)/22:0/20:2n6); TG(20:1(11Z)/22:0/20:3n6); TG(20:1(11Z)/22:0/20:4(5Z,8Z,11Z,14Z)); TG(20:1(11Z)/22:0/22:2(13Z,16Z)); TG(20:1(11Z)/22:0/22:4(7Z,10Z,13Z,16Z)); TG(20:1(11Z)/22:0/22:5(4Z,7Z,10Z,13Z,16Z)); TG(20:1(11Z)/22:0/18:3(9Z,12Z,15Z)); TG(20:1(11Z)/22:0/18:4(6Z,9Z,12Z,15Z)); TG(20:1(11Z)/22:0/20:4(8Z,11Z,14Z,17Z)); TG(20:1(11Z)/22:0/20:5(5Z,8Z,11Z,14Z,17Z)); TG(20:1(11Z)/22:0/22:5(7Z,10Z,13Z,16Z,19Z)); TG(20:1(11Z)/22:0/22:6(4Z,7Z,10Z,13Z,16Z,19Z)); TG(20:1(11Z)/22:0/O-18:0); TG(20:1(11Z)/24:0/20:1(11Z)); TG(20:1(11Z)/24:0/20:3(5Z,8Z,11Z)); TG(20:1(11Z)/24:0/22:1(13Z)); TG(20:1(11Z)/24:0/24:1(15Z)); TG(20:1(11Z)/24:0/18:2(9Z,12Z)); TG(20:1(11Z)/24:0/18:3(6Z,9Z,12Z)); TG(20:1(11Z)/24:0/20:2n6); TG(20:1(11Z)/24:0/20:3n6); TG(20:1(11Z)/24:0/20:4(5Z,8Z,11Z,14Z)); TG(20:1(11Z)/24:0/22:2(13Z,16Z)); TG(20:1(11Z)/24:0/22:4(7Z,10Z,13Z,16Z)); TG(20:1(11Z)/24:0/22:5(4Z,7Z,10Z,13Z,16Z)); TG(20:1(11Z)/24:0/18:3(9Z,12Z,15Z)); TG(20:1(11Z)/24:0/18:4(6Z,9Z,12Z,15Z)); TG(20:1(11Z)/24:0/20:4(8Z,11Z,14Z,17Z)); TG(20:1(11Z)/24:0/20:5(5Z,8Z,11Z,14Z,17Z)); TG(20:1(11Z)/24:0/22:5(7Z,10Z,13Z,16Z,19Z)); TG(20:1(11Z)/24:0/22:6(4Z,7Z,10Z,13Z,16Z,19Z)); TG(20:1(11Z)/24:0/O-18:0); TG(20:1(11Z)/14:1(9Z)/20:1(11Z)); TG(20:1(11Z)/14:1(9Z)/20:3(5Z,8Z,11Z)); TG(20:1(11Z)/14:1(9Z)/22:1(13Z)); TG(20:1(11Z)/14:1(9Z)/24:1(15Z)); TG(20:1(11Z)/14:1(9Z)/18:2(9Z,12Z)); TG(20:1(11Z)/14:1(9Z)/18:3(6Z,9Z,12Z)); TG(20:1(11Z)/14:1(9Z)/20:2n6); TG(20:1(11Z)/14:1(9Z)/20:3n6); TG(20:1(11Z)/14:1(9Z)/20:4(5Z,8Z,11Z,14Z)); TG(20:1(11Z)/14:1(9Z)/22:2(13Z,16Z)); TG(20:1(11Z)/14:1(9Z)/22:4(7Z,10Z,13Z,16Z)); TG(20:1(11Z)/14:1(9Z)/22:5(4Z,7Z,10Z,13Z,16Z)); TG(20:1(11Z)/14:1(9Z)/18:3(9Z,12Z,15Z)); TG(20:1(11Z)/14:1(9Z)/18:4(6Z,9Z,12Z,15Z)); TG(20:1(11Z)/14:1(9Z)/20:4(8Z,11Z,14Z,17Z)); TG(20:1(11Z)/14:1(9Z)/20:5(5Z,8Z,11Z,14Z,17Z)); TG(20:1(11Z)/14:1(9Z)/22:5(7Z,10Z,13Z,16Z,19Z)); TG(20:1(11Z)/14:1(9Z)/22:6(4Z,7Z,10Z,13Z,16Z,19Z)); TG(20:1(11Z)/14:1(9Z)/O-18:0); TG(20:1(11Z)/16:1(9Z)/20:1(11Z)); TG(20:1(11Z)/16:1(9Z)/20:3(5Z,8Z,11Z)); TG(20:1(11Z)/16:1(9Z)/22:1(13Z)); TG(20:1(11Z)/16:1(9Z)/24:1(15Z)); TG(20:1(11Z)/16:1(9Z)/18:2(9Z,12Z)); TG(20:1(11Z)/16:1(9Z)/18:3(6Z,9Z,12Z)); TG(20:1(11Z)/16:1(9Z)/20:2n6); TG(20:1(11Z)/16:1(9Z)/20:3n6); TG(20:1(11Z)/16:1(9Z)/20:4(5Z,8Z,11Z,14Z)); TG(20:1(11Z)/16:1(9Z)/22:2(13Z,16Z)); TG(20:1(11Z)/16:1(9Z)/22:4(7Z,10Z,13Z,16Z)); TG(20:1(11Z)/16:1(9Z)/22:5(4Z,7Z,10Z,13Z,16Z)); TG(20:1(11Z)/16:1(9Z)/18:3(9Z,12Z,15Z)); TG(20:1(11Z)/16:1(9Z)/18:4(6Z,9Z,12Z,15Z)); TG(20:1(11Z)/16:1(9Z)/20:4(8Z,11Z,14Z,17Z)); TG(20:1(11Z)/16:1(9Z)/20:5(5Z,8Z,11Z,14Z,17Z)); TG(20:1(11Z)/16:1(9Z)/22:5(7Z,10Z,13Z,16Z,19Z)); TG(20:1(11Z)/16:1(9Z)/22:6(4Z,7Z,10Z,13Z,16Z,19Z)); TG(20:1(11Z)/16:1(9Z)/O-18:0); TG(20:1(11Z)/18:1(11Z)/20:1(11Z)); TG(20:1(11Z)/18:1(11Z)/20:3(5Z,8Z,11Z)); TG(20:1(11Z)/18:1(11Z)/22:1(13Z)); TG(20:1(11Z)/18:1(11Z)/24:1(15Z)); TG(20:1(11Z)/18:1(11Z)/18:2(9Z,12Z)); TG(20:1(11Z)/18:1(11Z)/18:3(6Z,9Z,12Z)); TG(20:1(11Z)/18:1(11Z)/20:2n6); TG(20:1(11Z)/18:1(11Z)/20:3n6); TG(20:1(11Z)/18:1(11Z)/20:4(5Z,8Z,11Z,14Z)); TG(20:1(11Z)/18:1(11Z)/22:2(13Z,16Z)); TG(20:1(11Z)/18:1(11Z)/22:4(7Z,10Z,13Z,16Z)); TG(20:1(11Z)/18:1(11Z)/22:5(4Z,7Z,10Z,13Z,16Z)); TG(20:1(11Z)/18:1(11Z)/18:3(9Z,12Z,15Z)); TG(20:1(11Z)/18:1(11Z)/18:4(6Z,9Z,12Z,15Z)); TG(20:1(11Z)/18:1(11Z)/20:4(8Z,11Z,14Z,17Z)); TG(20:1(11Z)/18:1(11Z)/20:5(5Z,8Z,11Z,14Z,17Z)); TG(20:1(11Z)/18:1(11Z)/22:5(7Z,10Z,13Z,16Z,19Z)); TG(20:1(11Z)/18:1(11Z)/22:6(4Z,7Z,10Z,13Z,16Z,19Z)); TG(20:1(11Z)/18:1(11Z)/O-18:0); TG(20:1(11Z)/18:1(9Z)/20:1(11Z)); TG(20:1(11Z)/18:1(9Z)/20:3(5Z,8Z,11Z)); TG(20:1(11Z)/18:1(9Z)/22:1(13Z)); TG(20:1(11Z)/18:1(9Z)/24:1(15Z)); TG(20:1(11Z)/18:1(9Z)/18:2(9Z,12Z)); TG(20:1(11Z)/18:1(9Z)/18:3(6Z,9Z,12Z)); TG(20:1(11Z)/18:1(9Z)/20:2n6); TG(20:1(11Z)/18:1(9Z)/20:3n6); TG(20:1(11Z)/18:1(9Z)/20:4(5Z,8Z,11Z,14Z)); TG(20:1(11Z)/18:1(9Z)/22:2(13Z,16Z)); TG(20:1(11Z)/18:1(9Z)/22:4(7Z,10Z,13Z,16Z)); TG(20:1(11Z)/18:1(9Z)/22:5(4Z,7Z,10Z,13Z,16Z)); TG(20:1(11Z)/18:1(9Z)/18:3(9Z,12Z,15Z)); TG(20:1(11Z)/18:1(9Z)/18:4(6Z,9Z,12Z,15Z)); TG(20:1(11Z)/18:1(9Z)/20:4(8Z,11Z,14Z,17Z)); TG(20:1(11Z)/18:1(9Z)/20:5(5Z,8Z,11Z,14Z,17Z)); TG(20:1(11Z)/18:1(9Z)/22:5(7Z,10Z,13Z,16Z,19Z)); TG(20:1(11Z)/18:1(9Z)/22:6(4Z,7Z,10Z,13Z,16Z,19Z)); TG(20:1(11Z)/18:1(9Z)/O-18:0); TG(20:1(11Z)/20:1(11Z)/20:3(5Z,8Z,11Z)); TG(20:1(11Z)/20:1(11Z)/22:1(13Z)); TG(20:1(11Z)/20:1(11Z)/24:1(15Z)); TG(20:1(11Z)/20:1(11Z)/18:2(9Z,12Z)); TG(20:1(11Z)/20:1(11Z)/18:3(6Z,9Z,12Z)); TG(20:1(11Z)/20:1(11Z)/20:2n6); TG(20:1(11Z)/20:1(11Z)/20:3n6); TG(20:1(11Z)/20:1(11Z)/22:2(13Z,16Z)); TG(20:1(11Z)/20:1(11Z)/22:4(7Z,10Z,13Z,16Z)); TG(20:1(11Z)/20:1(11Z)/22:5(4Z,7Z,10Z,13Z,16Z)); TG(20:1(11Z)/20:1(11Z)/18:3(9Z,12Z,15Z)); TG(20:1(11Z)/20:1(11Z)/18:4(6Z,9Z,12Z,15Z)); TG(20:1(11Z)/20:1(11Z)/20:4(8Z,11Z,14Z,17Z)); TG(20:1(11Z)/20:1(11Z)/20:5(5Z,8Z,11Z,14Z,17Z)); TG(20:1(11Z)/20:1(11Z)/22:5(7Z,10Z,13Z,16Z,19Z)); TG(20:1(11Z)/20:1(11Z)/22:6(4Z,7Z,10Z,13Z,16Z,19Z)); TG(20:1(11Z)/20:1(11Z)/O-18:0); TG(20:1(11Z)/20:3(5Z,8Z,11Z)/20:1(11Z)); TG(20:1(11Z)/20:3(5Z,8Z,11Z)/20:3(5Z,8Z,11Z)); TG(20:1(11Z)/20:3(5Z,8Z,11Z)/22:1(13Z)); TG(20:1(11Z)/20:3(5Z,8Z,11Z)/24:1(15Z)); TG(20:1(11Z)/20:3(5Z,8Z,11Z)/18:2(9Z,12Z)); TG(20:1(11Z)/20:3(5Z,8Z,11Z)/18:3(6Z,9Z,12Z)); TG(20:1(11Z)/20:3(5Z,8Z,11Z)/20:2n6); TG(20:1(11Z)/20:3(5Z,8Z,11Z)/20:3n6); TG(20:1(11Z)/20:3(5Z,8Z,11Z)/20:4(5Z,8Z,11Z,14Z)); TG(20:1(11Z)/20:3(5Z,8Z,11Z)/22:2(13Z,16Z)); TG(20:1(11Z)/20:3(5Z,8Z,11Z)/22:4(7Z,10Z,13Z,16Z)); TG(20:1(11Z)/20:3(5Z,8Z,11Z)/22:5(4Z,7Z,10Z,13Z,16Z)); TG(20:1(11Z)/20:3(5Z,8Z,11Z)/18:3(9Z,12Z,15Z)); TG(20:1(11Z)/20:3(5Z,8Z,11Z)/18:4(6Z,9Z,12Z,15Z)); TG(20:1(11Z)/20:3(5Z,8Z,11Z)/20:4(8Z,11Z,14Z,17Z)); TG(20:1(11Z)/20:3(5Z,8Z,11Z)/20:5(5Z,8Z,11Z,14Z,17Z)); TG(20:1(11Z)/20:3(5Z,8Z,11Z)/22:5(7Z,10Z,13Z,16Z,19Z)); TG(20:1(11Z)/20:3(5Z,8Z,11Z)/22:6(4Z,7Z,10Z,13Z,16Z,19Z)); TG(20:1(11Z)/20:3(5Z,8Z,11Z)/O-18:0); TG(20:1(11Z)/22:1(13Z)/20:1(11Z)); TG(20:1(11Z)/22:1(13Z)/20:3(5Z,8Z,11Z)); TG(20:1(11Z)/22:1(13Z)/22:1(13Z)); TG(20:1(11Z)/22:1(13Z)/24:1(15Z)); TG(20:1(11Z)/22:1(13Z)/18:2(9Z,12Z)); TG(20:1(11Z)/22:1(13Z)/18:3(6Z,9Z,12Z)); TG(20:1(11Z)/22:1(13Z)/20:2n6); TG(20:1(11Z)/22:1(13Z)/20:3n6); TG(20:1(11Z)/22:1(13Z)/20:4(5Z,8Z,11Z,14Z)); TG(20:1(11Z)/22:1(13Z)/22:2(13Z,16Z)); TG(20:1(11Z)/22:1(13Z)/22:4(7Z,10Z,13Z,16Z)); TG(20:1(11Z)/22:1(13Z)/22:5(4Z,7Z,10Z,13Z,16Z)); TG(20:1(11Z)/22:1(13Z)/18:3(9Z,12Z,15Z)); TG(20:1(11Z)/22:1(13Z)/18:4(6Z,9Z,12Z,15Z)); TG(20:1(11Z)/22:1(13Z)/20:4(8Z,11Z,14Z,17Z)); TG(20:1(11Z)/22:1(13Z)/20:5(5Z,8Z,11Z,14Z,17Z)); TG(20:1(11Z)/22:1(13Z)/22:5(7Z,10Z,13Z,16Z,19Z)); TG(20:1(11Z)/22:1(13Z)/22:6(4Z,7Z,10Z,13Z,16Z,19Z)); TG(20:1(11Z)/22:1(13Z)/O-18:0); TG(20:1(11Z)/24:1(15Z)/20:1(11Z)); TG(20:1(11Z)/24:1(15Z)/20:3(5Z,8Z,11Z)); TG(20:1(11Z)/24:1(15Z)/22:1(13Z)); TG(20:1(11Z)/24:1(15Z)/24:1(15Z)); TG(20:1(11Z)/24:1(15Z)/18:2(9Z,12Z)); TG(20:1(11Z)/24:1(15Z)/18:3(6Z,9Z,12Z)); TG(20:1(11Z)/24:1(15Z)/20:2n6); TG(20:1(11Z)/24:1(15Z)/20:3n6); TG(20:1(11Z)/24:1(15Z)/20:4(5Z,8Z,11Z,14Z)); TG(20:1(11Z)/24:1(15Z)/22:2(13Z,16Z)); TG(20:1(11Z)/24:1(15Z)/22:4(7Z,10Z,13Z,16Z)); TG(20:1(11Z)/24:1(15Z)/22:5(4Z,7Z,10Z,13Z,16Z)); TG(20:1(11Z)/24:1(15Z)/18:3(9Z,12Z,15Z)); TG(20:1(11Z)/24:1(15Z)/18:4(6Z,9Z,12Z,15Z)); TG(20:1(11Z)/24:1(15Z)/20:4(8Z,11Z,14Z,17Z)); TG(20:1(11Z)/24:1(15Z)/20:5(5Z,8Z,11Z,14Z,17Z)); TG(20:1(11Z)/24:1(15Z)/22:5(7Z,10Z,13Z,16Z,19Z)); TG(20:1(11Z)/24:1(15Z)/22:6(4Z,7Z,10Z,13Z,16Z,19Z)); TG(20:1(11Z)/24:1(15Z)/O-18:0); TG(20:1(11Z)/18:2(9Z,12Z)/20:1(11Z)); TG(20:1(11Z)/18:2(9Z,12Z)/20:3(5Z,8Z,11Z)); TG(20:1(11Z)/18:2(9Z,12Z)/22:1(13Z)); TG(20:1(11Z)/18:2(9Z,12Z)/24:1(15Z)); TG(20:1(11Z)/18:2(9Z,12Z)/18:2(9Z,12Z)); TG(20:1(11Z)/18:2(9Z,12Z)/18:3(6Z,9Z,12Z)); TG(20:1(11Z)/18:2(9Z,12Z)/20:2n6); TG(20:1(11Z)/18:2(9Z,12Z)/20:3n6); TG(20:1(11Z)/18:2(9Z,12Z)/20:4(5Z,8Z,11Z,14Z)); TG(20:1(11Z)/18:2(9Z,12Z)/22:2(13Z,16Z)); TG(20:1(11Z)/18:2(9Z,12Z)/22:4(7Z,10Z,13Z,16Z)); TG(20:1(11Z)/18:2(9Z,12Z)/22:5(4Z,7Z,10Z,13Z,16Z)); TG(20:1(11Z)/18:2(9Z,12Z)/18:3(9Z,12Z,15Z)); TG(20:1(11Z)/18:2(9Z,12Z)/18:4(6Z,9Z,12Z,15Z)); TG(20:1(11Z)/18:2(9Z,12Z)/20:4(8Z,11Z,14Z,17Z)); TG(20:1(11Z)/18:2(9Z,12Z)/20:5(5Z,8Z,11Z,14Z,17Z)); TG(20:1(11Z)/18:2(9Z,12Z)/22:5(7Z,10Z,13Z,16Z,19Z)); TG(20:1(11Z)/18:2(9Z,12Z)/22:6(4Z,7Z,10Z,13Z,16Z,19Z)); TG(20:1(11Z)/18:2(9Z,12Z)/O-18:0); TG(20:1(11Z)/18:3(6Z,9Z,12Z)/20:1(11Z)); TG(20:1(11Z)/18:3(6Z,9Z,12Z)/20:3(5Z,8Z,11Z)); TG(20:1(11Z)/18:3(6Z,9Z,12Z)/22:1(13Z)); TG(20:1(11Z)/18:3(6Z,9Z,12Z)/24:1(15Z)); TG(20:1(11Z)/18:3(6Z,9Z,12Z)/18:2(9Z,12Z)); TG(20:1(11Z)/18:3(6Z,9Z,12Z)/18:3(6Z,9Z,12Z)); TG(20:1(11Z)/18:3(6Z,9Z,12Z)/20:2n6); TG(20:1(11Z)/18:3(6Z,9Z,12Z)/20:3n6); TG(20:1(11Z)/18:3(6Z,9Z,12Z)/20:4(5Z,8Z,11Z,14Z)); TG(20:1(11Z)/18:3(6Z,9Z,12Z)/22:2(13Z,16Z)); TG(20:1(11Z)/18:3(6Z,9Z,12Z)/22:4(7Z,10Z,13Z,16Z)); TG(20:1(11Z)/18:3(6Z,9Z,12Z)/22:5(4Z,7Z,10Z,13Z,16Z)); TG(20:1(11Z)/18:3(6Z,9Z,12Z)/18:3(9Z,12Z,15Z)); TG(20:1(11Z)/18:3(6Z,9Z,12Z)/18:4(6Z,9Z,12Z,15Z)); TG(20:1(11Z)/18:3(6Z,9Z,12Z)/20:4(8Z,11Z,14Z,17Z)); TG(20:1(11Z)/18:3(6Z,9Z,12Z)/20:5(5Z,8Z,11Z,14Z,17Z)); TG(20:1(11Z)/18:3(6Z,9Z,12Z)/22:5(7Z,10Z,13Z,16Z,19Z)); TG(20:1(11Z)/18:3(6Z,9Z,12Z)/22:6(4Z,7Z,10Z,13Z,16Z,19Z)); TG(20:1(11Z)/18:3(6Z,9Z,12Z)/O-18:0); TG(20:1(11Z)/20:2n6/20:1(11Z)); TG(20:1(11Z)/20:2n6/20:3(5Z,8Z,11Z)); TG(20:1(11Z)/20:2n6/22:1(13Z)); TG(20:1(11Z)/20:2n6/24:1(15Z)); TG(20:1(11Z)/20:2n6/18:2(9Z,12Z)); TG(20:1(11Z)/20:2n6/18:3(6Z,9Z,12Z)); TG(20:1(11Z)/20:2n6/20:2n6); TG(20:1(11Z)/20:2n6/20:3n6); TG(20:1(11Z)/20:2n6/20:4(5Z,8Z,11Z,14Z)); TG(20:1(11Z)/20:2n6/22:2(13Z,16Z)); TG(20:1(11Z)/20:2n6/22:4(7Z,10Z,13Z,16Z)); TG(20:1(11Z)/20:2n6/22:5(4Z,7Z,10Z,13Z,16Z)); TG(20:1(11Z)/20:2n6/18:3(9Z,12Z,15Z)); TG(20:1(11Z)/20:2n6/18:4(6Z,9Z,12Z,15Z)); TG(20:1(11Z)/20:2n6/20:4(8Z,11Z,14Z,17Z)); TG(20:1(11Z)/20:2n6/20:5(5Z,8Z,11Z,14Z,17Z)); TG(20:1(11Z)/20:2n6/22:5(7Z,10Z,13Z,16Z,19Z)); TG(20:1(11Z)/20:2n6/22:6(4Z,7Z,10Z,13Z,16Z,19Z)); TG(20:1(11Z)/20:2n6/O-18:0); TG(20:1(11Z)/20:3n6/20:1(11Z)); TG(20:1(11Z)/20:3n6/20:3(5Z,8Z,11Z)); TG(20:1(11Z)/20:3n6/22:1(13Z)); TG(20:1(11Z)/20:3n6/24:1(15Z)); TG(20:1(11Z)/20:3n6/18:2(9Z,12Z)); TG(20:1(11Z)/20:3n6/18:3(6Z,9Z,12Z)); TG(20:1(11Z)/20:3n6/20:2n6); TG(20:1(11Z)/20:3n6/20:3n6); TG(20:1(11Z)/20:3n6/20:4(5Z,8Z,11Z,14Z)); TG(20:1(11Z)/20:3n6/22:2(13Z,16Z)); TG(20:1(11Z)/20:3n6/22:4(7Z,10Z,13Z,16Z)); TG(20:1(11Z)/20:3n6/22:5(4Z,7Z,10Z,13Z,16Z)); TG(20:1(11Z)/20:3n6/18:3(9Z,12Z,15Z)); TG(20:1(11Z)/20:3n6/18:4(6Z,9Z,12Z,15Z)); TG(20:1(11Z)/20:3n6/20:4(8Z,11Z,14Z,17Z)); TG(20:1(11Z)/20:3n6/20:5(5Z,8Z,11Z,14Z,17Z)); TG(20:1(11Z)/20:3n6/22:5(7Z,10Z,13Z,16Z,19Z)); TG(20:1(11Z)/20:3n6/22:6(4Z,7Z,10Z,13Z,16Z,19Z)); TG(20:1(11Z)/20:3n6/O-18:0); TG(20:1(11Z)/20:4(5Z,8Z,11Z,14Z)/20:1(11Z)); TG(20:1(11Z)/20:4(5Z,8Z,11Z,14Z)/20:3(5Z,8Z,11Z)); TG(20:1(11Z)/20:4(5Z,8Z,11Z,14Z)/22:1(13Z)); TG(20:1(11Z)/20:4(5Z,8Z,11Z,14Z)/24:1(15Z)); TG(20:1(11Z)/20:4(5Z,8Z,11Z,14Z)/18:2(9Z,12Z)); TG(20:1(11Z)/20:4(5Z,8Z,11Z,14Z)/18:3(6Z,9Z,12Z)); TG(20:1(11Z)/20:4(5Z,8Z,11Z,14Z)/20:2n6); TG(20:1(11Z)/20:4(5Z,8Z,11Z,14Z)/20:3n6); TG(20:1(11Z)/20:4(5Z,8Z,11Z,14Z)/22:2(13Z,16Z)); TG(20:1(11Z)/20:4(5Z,8Z,11Z,14Z)/22:4(7Z,10Z,13Z,16Z)); TG(20:1(11Z)/20:4(5Z,8Z,11Z,14Z)/22:5(4Z,7Z,10Z,13Z,16Z)); TG(20:1(11Z)/20:4(5Z,8Z,11Z,14Z)/18:3(9Z,12Z,15Z)); TG(20:1(11Z)/20:4(5Z,8Z,11Z,14Z)/18:4(6Z,9Z,12Z,15Z)); TG(20:1(11Z)/20:4(5Z,8Z,11Z,14Z)/20:4(8Z,11Z,14Z,17Z)); TG(20:1(11Z)/20:4(5Z,8Z,11Z,14Z)/20:5(5Z,8Z,11Z,14Z,17Z)); TG(20:1(11Z)/20:4(5Z,8Z,11Z,14Z)/22:5(7Z,10Z,13Z,16Z,19Z)); TG(20:1(11Z)/20:4(5Z,8Z,11Z,14Z)/22:6(4Z,7Z,10Z,13Z,16Z,19Z)); TG(20:1(11Z)/20:4(5Z,8Z,11Z,14Z)/O-18:0); TG(20:1(11Z)/22:2(13Z,16Z)/20:1(11Z)); TG(20:1(11Z)/22:2(13Z,16Z)/20:3(5Z,8Z,11Z)); TG(20:1(11Z)/22:2(13Z,16Z)/22:1(13Z)); TG(20:1(11Z)/22:2(13Z,16Z)/24:1(15Z)); TG(20:1(11Z)/22:2(13Z,16Z)/18:2(9Z,12Z)); TG(20:1(11Z)/22:2(13Z,16Z)/18:3(6Z,9Z,12Z)); TG(20:1(11Z)/22:2(13Z,16Z)/20:2n6); TG(20:1(11Z)/22:2(13Z,16Z)/20:3n6); TG(20:1(11Z)/22:2(13Z,16Z)/20:4(5Z,8Z,11Z,14Z)); TG(20:1(11Z)/22:2(13Z,16Z)/22:2(13Z,16Z)); TG(20:1(11Z)/22:2(13Z,16Z)/22:4(7Z,10Z,13Z,16Z)); TG(20:1(11Z)/22:2(13Z,16Z)/22:5(4Z,7Z,10Z,13Z,16Z)); TG(20:1(11Z)/22:2(13Z,16Z)/18:3(9Z,12Z,15Z)); TG(20:1(11Z)/22:2(13Z,16Z)/18:4(6Z,9Z,12Z,15Z)); TG(20:1(11Z)/22:2(13Z,16Z)/20:4(8Z,11Z,14Z,17Z)); TG(20:1(11Z)/22:2(13Z,16Z)/20:5(5Z,8Z,11Z,14Z,17Z)); TG(20:1(11Z)/22:2(13Z,16Z)/22:5(7Z,10Z,13Z,16Z,19Z)); TG(20:1(11Z)/22:2(13Z,16Z)/22:6(4Z,7Z,10Z,13Z,16Z,19Z)); TG(20:1(11Z)/22:2(13Z,16Z)/O-18:0); TG(20:1(11Z)/22:4(7Z,10Z,13Z,16Z)/20:1(11Z)); TG(20:1(11Z)/22:4(7Z,10Z,13Z,16Z)/20:3(5Z,8Z,11Z)); TG(20:1(11Z)/22:4(7Z,10Z,13Z,16Z)/22:1(13Z)); TG(20:1(11Z)/22:4(7Z,10Z,13Z,16Z)/24:1(15Z)); TG(20:1(11Z)/22:4(7Z,10Z,13Z,16Z)/18:2(9Z,12Z)); TG(20:1(11Z)/22:4(7Z,10Z,13Z,16Z)/18:3(6Z,9Z,12Z)); TG(20:1(11Z)/22:4(7Z,10Z,13Z,16Z)/20:2n6); TG(20:1(11Z)/22:4(7Z,10Z,13Z,16Z)/20:3n6); TG(20:1(11Z)/22:4(7Z,10Z,13Z,16Z)/20:4(5Z,8Z,11Z,14Z)); TG(20:1(11Z)/22:4(7Z,10Z,13Z,16Z)/22:2(13Z,16Z)); TG(20:1(11Z)/22:4(7Z,10Z,13Z,16Z)/22:4(7Z,10Z,13Z,16Z)); TG(20:1(11Z)/22:4(7Z,10Z,13Z,16Z)/22:5(4Z,7Z,10Z,13Z,16Z)); TG(20:1(11Z)/22:4(7Z,10Z,13Z,16Z)/18:3(9Z,12Z,15Z)); TG(20:1(11Z)/22:4(7Z,10Z,13Z,16Z)/18:4(6Z,9Z,12Z,15Z)); TG(20:1(11Z)/22:4(7Z,10Z,13Z,16Z)/20:4(8Z,11Z,14Z,17Z)); TG(20:1(11Z)/22:4(7Z,10Z,13Z,16Z)/20:5(5Z,8Z,11Z,14Z,17Z)); TG(20:1(11Z)/22:4(7Z,10Z,13Z,16Z)/22:5(7Z,10Z,13Z,16Z,19Z)); TG(20:1(11Z)/22:4(7Z,10Z,13Z,16Z)/22:6(4Z,7Z,10Z,13Z,16Z,19Z)); TG(20:1(11Z)/22:4(7Z,10Z,13Z,16Z)/O-18:0); TG(20:1(11Z)/22:5(4Z,7Z,10Z,13Z,16Z)/20:1(11Z)); TG(20:1(11Z)/22:5(4Z,7Z,10Z,13Z,16Z)/20:3(5Z,8Z,11Z)); TG(20:1(11Z)/22:5(4Z,7Z,10Z,13Z,16Z)/22:1(13Z)); TG(20:1(11Z)/22:5(4Z,7Z,10Z,13Z,16Z)/24:1(15Z)); TG(20:1(11Z)/22:5(4Z,7Z,10Z,13Z,16Z)/18:2(9Z,12Z)); TG(20:1(11Z)/22:5(4Z,7Z,10Z,13Z,16Z)/18:3(6Z,9Z,12Z)); TG(20:1(11Z)/22:5(4Z,7Z,10Z,13Z,16Z)/20:2n6); TG(20:1(11Z)/22:5(4Z,7Z,10Z,13Z,16Z)/20:3n6); TG(20:1(11Z)/22:5(4Z,7Z,10Z,13Z,16Z)/20:4(5Z,8Z,11Z,14Z)); TG(20:1(11Z)/22:5(4Z,7Z,10Z,13Z,16Z)/22:2(13Z,16Z)); TG(20:1(11Z)/22:5(4Z,7Z,10Z,13Z,16Z)/22:4(7Z,10Z,13Z,16Z)); TG(20:1(11Z)/22:5(4Z,7Z,10Z,13Z,16Z)/22:5(4Z,7Z,10Z,13Z,16Z)); TG(20:1(11Z)/22:5(4Z,7Z,10Z,13Z,16Z)/18:3(9Z,12Z,15Z)); TG(20:1(11Z)/22:5(4Z,7Z,10Z,13Z,16Z)/18:4(6Z,9Z,12Z,15Z)); TG(20:1(11Z)/22:5(4Z,7Z,10Z,13Z,16Z)/20:4(8Z,11Z,14Z,17Z)); TG(20:1(11Z)/22:5(4Z,7Z,10Z,13Z,16Z)/20:5(5Z,8Z,11Z,14Z,17Z)); TG(20:1(11Z)/22:5(4Z,7Z,10Z,13Z,16Z)/22:5(7Z,10Z,13Z,16Z,19Z)); TG(20:1(11Z)/22:5(4Z,7Z,10Z,13Z,16Z)/22:6(4Z,7Z,10Z,13Z,16Z,19Z)); TG(20:1(11Z)/22:5(4Z,7Z,10Z,13Z,16Z)/O-18:0); TG(20:1(11Z)/18:3(9Z,12Z,15Z)/20:1(11Z)); TG(20:1(11Z)/18:3(9Z,12Z,15Z)/20:3(5Z,8Z,11Z)); TG(20:1(11Z)/18:3(9Z,12Z,15Z)/22:1(13Z)); TG(20:1(11Z)/18:3(9Z,12Z,15Z)/24:1(15Z)); TG(20:1(11Z)/18:3(9Z,12Z,15Z)/18:2(9Z,12Z)); TG(20:1(11Z)/18:3(9Z,12Z,15Z)/18:3(6Z,9Z,12Z)); TG(20:1(11Z)/18:3(9Z,12Z,15Z)/20:2n6); TG(20:1(11Z)/18:3(9Z,12Z,15Z)/20:3n6); TG(20:1(11Z)/18:3(9Z,12Z,15Z)/20:4(5Z,8Z,11Z,14Z)); TG(20:1(11Z)/18:3(9Z,12Z,15Z)/22:2(13Z,16Z)); TG(20:1(11Z)/18:3(9Z,12Z,15Z)/22:4(7Z,10Z,13Z,16Z)); TG(20:1(11Z)/18:3(9Z,12Z,15Z)/22:5(4Z,7Z,10Z,13Z,16Z)); TG(20:1(11Z)/18:3(9Z,12Z,15Z)/18:3(9Z,12Z,15Z)); TG(20:1(11Z)/18:3(9Z,12Z,15Z)/18:4(6Z,9Z,12Z,15Z)); TG(20:1(11Z)/18:3(9Z,12Z,15Z)/20:4(8Z,11Z,14Z,17Z)); TG(20:1(11Z)/18:3(9Z,12Z,15Z)/20:5(5Z,8Z,11Z,14Z,17Z)); TG(20:1(11Z)/18:3(9Z,12Z,15Z)/22:5(7Z,10Z,13Z,16Z,19Z)); TG(20:1(11Z)/18:3(9Z,12Z,15Z)/22:6(4Z,7Z,10Z,13Z,16Z,19Z)); TG(20:1(11Z)/18:3(9Z,12Z,15Z)/O-18:0); TG(20:1(11Z)/18:4(6Z,9Z,12Z,15Z)/20:1(11Z)); TG(20:1(11Z)/18:4(6Z,9Z,12Z,15Z)/20:3(5Z,8Z,11Z)); TG(20:1(11Z)/18:4(6Z,9Z,12Z,15Z)/22:1(13Z)); TG(20:1(11Z)/18:4(6Z,9Z,12Z,15Z)/24:1(15Z)); TG(20:1(11Z)/18:4(6Z,9Z,12Z,15Z)/18:2(9Z,12Z)); TG(20:1(11Z)/18:4(6Z,9Z,12Z,15Z)/18:3(6Z,9Z,12Z)); TG(20:1(11Z)/18:4(6Z,9Z,12Z,15Z)/20:2n6); TG(20:1(11Z)/18:4(6Z,9Z,12Z,15Z)/20:3n6); TG(20:1(11Z)/18:4(6Z,9Z,12Z,15Z)/20:4(5Z,8Z,11Z,14Z)); TG(20:1(11Z)/18:4(6Z,9Z,12Z,15Z)/22:2(13Z,16Z)); TG(20:1(11Z)/18:4(6Z,9Z,12Z,15Z)/22:4(7Z,10Z,13Z,16Z)); TG(20:1(11Z)/18:4(6Z,9Z,12Z,15Z)/22:5(4Z,7Z,10Z,13Z,16Z)); TG(20:1(11Z)/18:4(6Z,9Z,12Z,15Z)/18:3(9Z,12Z,15Z)); TG(20:1(11Z)/18:4(6Z,9Z,12Z,15Z)/18:4(6Z,9Z,12Z,15Z)); TG(20:1(11Z)/18:4(6Z,9Z,12Z,15Z)/20:4(8Z,11Z,14Z,17Z)); TG(20:1(11Z)/18:4(6Z,9Z,12Z,15Z)/20:5(5Z,8Z,11Z,14Z,17Z)); TG(20:1(11Z)/18:4(6Z,9Z,12Z,15Z)/22:5(7Z,10Z,13Z,16Z,19Z)); TG(20:1(11Z)/18:4(6Z,9Z,12Z,15Z)/22:6(4Z,7Z,10Z,13Z,16Z,19Z)); TG(20:1(11Z)/18:4(6Z,9Z,12Z,15Z)/O-18:0); TG(20:1(11Z)/20:4(8Z,11Z,14Z,17Z)/20:1(11Z)); TG(20:1(11Z)/20:4(8Z,11Z,14Z,17Z)/20:3(5Z,8Z,11Z)); TG(20:1(11Z)/20:4(8Z,11Z,14Z,17Z)/22:1(13Z))